# Cardiolipin Biosynthesis CL(i-12:0/i-13:0/i-13:0/a-13:0) (SMP0051513, PW052421)

Organism: Homo sapiens
Category: Disease

## Summary
Cardiolipin (CL) is an important component of the inner mitochondrial membrane where it constitutes about 20% of the total lipid composition. It is essential for the optimal function of numerous enzymes that are involved in mitochondrial energy metabolism. (Wikipedia) Cardiolipin biosynthesis occurs mainly in the mitochondria, but there also exists an alternative synthesis route for CDP-diacylglycerol that takes place in the endoplasmic reticulum. This second route may supplement this pathway. All membrane-localized enzymes are coloured dark green in the image. First, dihydroxyacetone phosphate (or glycerone phosphate) from glycolysis is used by the cytosolic enzyme glycerol-3-phosphate dehydrogenase [NAD(+)] to synthesize sn-glycerol 3-phosphate. Second, the mitochondrial outer membrane enzyme glycerol-3-phosphate acyltransferase esterifies an acyl-group to the sn-1 position of sn-glycerol 3-phosphate to form 1-acyl-sn-glycerol 3-phosphate (lysophosphatidic acid or LPA). Third, the enzyme 1-acyl-sn-glycerol-3-phosphate acyltransferase converts LPA into phosphatidic acid (PA or 1,2-diacyl-sn-glycerol 3-phosphate) by esterifying an acyl-group to the sn-2 position of the glycerol backbone. PA is then transferred to the inner mitochondrial membrane to continue cardiolipin synthesis. Fourth, magnesium-dependent phosphatidate cytidylyltransferase catalyzes the conversion of PA into CDP-diacylglycerol. Fifth, CDP-diacylglycerol--glycerol-3-phosphate 3-phosphatidyltransferase synthesizes phosphatidylglycerophosphate (PGP). Sixth, phosphatidylglycerophosphatase and protein-tyrosine phosphatase dephosphorylates PGP to form phosphatidylglycerol (PG). Last, cardiolipin synthase catalyzes the synthesis of cardiolipin by transferring a phosphatidyl group from a second CDP-diacylglycerol to PG. It requires a divalent metal cation cofactor. Newly synthesized cardiolipins undergo remodeling, a process carried out by the enzyme tafazzin. A mutated tafazzin gene disrupts this post-synthetic remodeling and causes Barth syndrome (BTHS), an X-linked human disease (PMID: 16973164). BTHS patients seem to lack acyl specificity and consequently, many potential cardiolipin species can exist (PMID: 16226238).

## Steps
1. NADH + Dihydroxyacetone phosphate + Hydrogen Ion => NAD + Glycerol 3-phosphate; catalyst: Glycerol-3-phosphate dehydrogenase [NAD(+)], cytoplasmic (GPD1)
2. Isododecanoyl-CoA + Glycerol 3-phosphate => Coenzyme A + LPA(i-12:0/0:0); catalyst: Glycerol-3-phosphate acyltransferase 1, mitochondrial (GPAM)
3. LPA(i-12:0/0:0) + Isotridecanoyl-CoA => PA(i-12:0/i-13:0) + Coenzyme A; catalyst: 1-acyl-sn-glycerol-3-phosphate acyltransferase epsilon (AGPAT5)
4. PA(i-12:0/i-13:0) + Cytidine triphosphate => Pyrophosphate + CDP-DG(i-12:0/i-13:0); catalyst: Phosphatidate cytidylyltransferase 2 (CDS2); EC 2.7.7.41
5. CDP-DG(i-12:0/i-13:0) + Glycerol 3-phosphate => Cytidine monophosphate + PGP(i-12:0/i-13:0); catalyst: CDP-diacylglycerol--glycerol-3-phosphate 3-phosphatidyltransferase, mitochondrial (PGS1); EC 2.7.8.5
6. Water + PGP(i-12:0/i-13:0) => PG(i-12:0/i-13:0) + Phosphate; catalyst: Phosphatidylglycerophosphatase and protein-tyrosine phosphatase 1 (PTPMT1)
7. PG(i-12:0/i-13:0) + CDP-DG(i-13:0/a-13:0) => Cytidine monophosphate + CL(i-12:0/i-13:0/i-13:0/a-13:0); catalyst: Cardiolipin synthase (CRLS1)

## Linked pathways
Glycolysis via Dihydroxyacetone phosphate

## Proteins
Phosphatidate cytidylyltransferase 2 (CDS2, O95674); Cardiolipin synthase (CRLS1, Q9UJA2); CDP-diacylglycerol--glycerol-3-phosphate 3-phosphatidyltransferase, mitochondrial (PGS1, Q32NB8); Glycerol-3-phosphate acyltransferase 1, mitochondrial (GPAM, Q9HCL2); Glycerol-3-phosphate dehydrogenase [NAD(+)], cytoplasmic (GPD1, P21695); Phosphatidylglycerophosphatase and protein-tyrosine phosphatase 1 (PTPMT1, Q8WUK0); 1-acyl-sn-glycerol-3-phosphate acyltransferase epsilon (AGPAT5, Q9NUQ2)

## Metabolites
CDP-DG(i-12:0/i-13:0); CDP-DG(i-13:0/a-13:0); CL(i-12:0/i-13:0/i-13:0/a-13:0); Coenzyme A; Cytidine monophosphate; Cytidine triphosphate; Dihydroxyacetone phosphate; Glycerol 3-phosphate; Hydrogen Ion; Isododecanoyl-CoA; Isotridecanoyl-CoA; LPA(i-12:0/0:0); NAD; NADH; PA(i-12:0/i-13:0); PG(i-12:0/i-13:0); PGP(i-12:0/i-13:0); Phosphate; Pyrophosphate; Water

## References
PMID 16678169, PMID 21173190, PMID 22409430, PMID 18238778, PMID 16460752, PMID 24549054, PMID 7772607, PMID 14702039, PMID 17974005